One subsystem of S5_Dataset_SDH_Coupling (fcentler/microbialSim), a genome-scale metabolic model of an organism or community that the file does not name: 4 reactions and 5 genes.

1. (3S)-3-carboxy-3-hydroxypropanoyl-CoA glyoxylate-lyase (acetyl-CoA-forming), EC 5.4.3.2
   L-Lysine <=> (3S)-3,6-Diaminohexanoate  (cytoplasm)
   Genes: Sfum_0711 or Sfum_4018

2. 2-Oxoadipate:lipoamde 2-oxidoreductase(decarboxylating and acceptor-succinylating), EC 1.2.4.2
   H+ + 2-Oxoadipate + Enzyme N6-(lipoyl)lysine <=> CO2 + [Dihydrolipoyllysine-residue succinyltransferase] S-glutaryldihydrolipoyllysine  (cytoplasm)
   Genes: Sfum_3547 and Sfum_3548

3. Glutaryl-CoA:dihydrolipoamide S-succinyltransferase, EC 2.3.1.61
   Glutaryl-CoA + Enzyme N6-(dihydrolipoyl)lysine <=> CoA + [Dihydrolipoyllysine-residue succinyltransferase] S-glutaryldihydrolipoyllysine  (cytoplasm)
   Genes: Sfum_3547 and Sfum_3548

4. 4-Trimethylammoniobutanal:NAD+ 1-oxidoreductase;, EC 1.2.1.3, 1.2.1.47
   H2O + NAD+ + 4-Trimethylammoniobutanal <=> NADH + 2 H+ + 4-Trimethylammoniobutanoate  (cytoplasm)
   Genes: Sfum_3073

Subsystem: Lysine degradation